One subsystem of AGORA2 Escherichia coli NCCP15647, a genome-scale metabolic model of Escherichia coli NCCP15647, version 2.01: 20 reactions and 16 genes.

1. 1-deoxy-D-xylulose 5-phosphate synthase, EC 4.1.3.37
   Glyceraldehyde 3-phosphate + H+ + Pyruvate -> CO2 + 1-deoxy-D-xylulose 5-phosphate  (cytosol)
   Genes: 1169663.3.4663.peg

2. 1-deoxy-D-xylulose reductoisomerase, reversible, EC 1.1.1.267
   1-deoxy-D-xylulose 5-phosphate + H+ + NADPH <-> 2-C-methyl-D-erythritol 4-phosphate + NADP+  (cytosol)
   Genes: WA3_RS0110160 or WP_000811924.1

3. 2-C-methyl-D-erythritol 4-phosphate cytidylyltransferase, EC 2.7.7.60
   2-C-methyl-D-erythritol 4-phosphate + CTP + H+ -> 4-(cytidine 5-diphospho)-2-C-methyl-D-erythritol + Diphosphate  (cytosol)
   Genes: WP_000246138.1 or WA3_RS0111105

4. 4-(cytidine 5-diphospho)-2-C-methyl-D-erythritol kinase, EC 2.7.1.148
   4-(cytidine 5-diphospho)-2-C-methyl-D-erythritol + ATP -> 2-phospho-4-(cytidine 5-diphospho)-2-C-methyl-D-erythritol + ADP + H+  (cytosol)
   Genes: WA3_RS0114165

5. 2-C-methyl-D-erythritol 2,4-cyclodiphosphate synthase, EC 4.6.1.12
   2-phospho-4-(cytidine 5-diphospho)-2-C-methyl-D-erythritol -> 2-C-methyl-D-erythritol 2,4-cyclodiphosphate + CMP  (cytosol)
   Genes: WA3_RS0111110 or WP_001219242.1

6. 2C-methyl-D-erythritol 2,4 cyclodiphosphate dehydratase, EC 1.17.7.1
   2-C-methyl-D-erythritol 2,4-cyclodiphosphate + NADH -> 1-hydroxy-2-methyl-2-(E)-butenyl 4-diphosphate + H2O + NAD+  (cytosol)
   Genes: WA3_RS0101065

7. 1-hydroxy-2-methyl-2-(E)-butenyl 4-diphosphate reductase (dmpp), EC 1.17.1.2
   1-hydroxy-2-methyl-2-(E)-butenyl 4-diphosphate + H+ + NADH -> Dimethylallyl diphosphate + H2O + NAD+  (cytosol)
   Genes: WA3_RS0114810 or WP_001166395.1

8. Dimethylallyl-diphosphate:aspulvinone-E dimethylallyltransferase
   Aspulvinone E + 2 Dimethylallyl diphosphate <-> Aspulvinone H + 2 Diphosphate  (cytosol)
   Genes: WA3_RS0107885

9. 4-hydroxy-3-methylbut-2-enyl diphosphate reductase (NADP), reversible, EC 1.17.1.2
   1-hydroxy-2-methyl-2-(E)-butenyl 4-diphosphate + H+ + NADPH <-> Dimethylallyl diphosphate + H2O + NADP+  (cytosol)
   Genes: WP_001166395.1 or WA3_RS0114810

10. dimethylallyl-diphosphate:leachianone-G 2-dimethylallyltransferase
   Dimethylallyl diphosphate + Leachianone G <-> Diphosphate + Sophoraflavanone G  (cytosol)
   Genes: WA3_RS0103610

11. dimethylallyl-diphosphate:naringenin 8-dimethylallyltransferase
   Dimethylallyl diphosphate + Naringenin <-> Flavaprenin + Diphosphate  (cytosol)
   Genes: WA3_RS0115540

12. 1-hydroxy-2-methyl-2-(E)-butenyl 4-diphosphate reductase (ipdp), EC 1.17.1.2
   1-hydroxy-2-methyl-2-(E)-butenyl 4-diphosphate + H+ + NADH -> H2O + Isopentenyl diphosphate + NAD+  (cytosol)
   Genes: WA3_RS0114810 or WP_001166395.1

13. geranylgeranyltranstransferase, EC 2.5.1.81
   2-trans,6-trans,10-trans-geranylgeranyl diphosphate(3-) + Isopentenyl diphosphate -> all-trans-Pentaprenyl diphosphate + Diphosphate  (cytosol)
   Genes: WA3_RS0121795

14. trans-pentaprenyltranstransferase, EC 2.5.1.90
   Isopentenyl diphosphate + all-trans-Pentaprenyl diphosphate -> all-trans-Hexaprenyl diphosphate + Diphosphate  (cytosol)
   Genes: WA3_RS0121795

15. trans-hexaprenyltranstransferase, EC 2.5.1.30
   all-trans-Hexaprenyl diphosphate + Isopentenyl diphosphate -> all-trans-Heptaprenyl diphosphate + Diphosphate  (cytosol)
   Genes: WA3_RS0121795

16. all-trans-Heptaprenyltransferase, EC 2.5.1.90
   all-trans-Heptaprenyl diphosphate + Isopentenyl diphosphate -> all-trans-Octaprenyl diphosphate + Diphosphate  (cytosol)
   Genes: WA3_RS0121795

17. prenyl transferase, EC 2.5.1.30
   Farnesyl diphosphate + 4 Isopentenyl diphosphate -> all-trans-Heptaprenyl diphosphate + 4 Diphosphate  (cytosol)

18. isopentenyl-diphosphateNAD(P)+ oxidoreductase, EC 1.17.1.2
   1-hydroxy-2-methyl-2-(E)-butenyl 4-diphosphate + H+ + NADPH -> H2O + Isopentenyl diphosphate + NADP+  (cytosol)
   Genes: WA3_RS0114810 or WP_001166395.1

19. S-prenyl-L-cysteine:oxygen oxidoreductase
   H2O + O2 + Prenyl-L-cysteine -> L-cysteine + Hydrogen peroxide + Prenal  (cytosol)
   Genes: WP_001295196.1

20. solanesyl-diphosphate:4-hydroxybenzoate nonaprenyltransferase
   4-hydroxybenzoate + all-trans-Nonaprenyl diphosphate; solanesyl diphosphate <-> Nonaprenyl-4-hydroxybenzoate + Diphosphate  (cytosol)
   Genes: WA3_RS0107885

Subsystem: Terpenoid backbone biosynthesis